GLYOXYLATE AND DICARBOXYLATE METABOLISM in an organism or community that the file does not name
Subsystem of AUG15_reduced_model_CF_ZeLa_P4_Bio144 (LewisLabUCSD/iCHO3K), a genome-scale metabolic model of an organism or community that the file does not name. It holds 11 reactions and 27 genes.

1. glyoxylate oxidase (GLXO1)
   h2o + NAD+ + glyoxylate => 2 H+ + NADH + oxalate  (cytosol)
   Genes: Ldha or Ldhb or Uevld or LOC100751672

2. Glycolate dehydrogenase (NADP) (GLYCLTDy), EC 1.1.1.79
   H+ + NADPH + glyoxylate => NADP+ + glycolate c2h3o3  (cytosol)
   Genes: Grhpr

3. Glycolate oxidase, peroxisome (GLYCTO1p), EC 1.1.3.15
   o2 + glycolate c2h3o3 => glyoxylate + hydrogen peroxide  (peroxisome)
   Genes: Hao1 or Hao2

4. glyoxylate oxidase, peroxisomal (GLXO2p), EC 1.2.3.5
   glyoxylate + h2o + o2 => hydrogen peroxide + H+ + oxalate  (peroxisome)
   Genes: Hao1 or Hao2

5. hydroxypyruvate reductase (NADH) (HPYRR2x)
   H+ + NADH + hydroxypyruvate => NAD+ + (s)-glycerate  (cytosol)
   Genes: Grhpr or Ldhb or Ldha or LOC100770821

6. hydroxypyruvate reductase (NADH) (HPYRRx), EC 1.1.1.26, 1.1.1.29, 1.1.1.81
   H+ + NADH + hydroxypyruvate => NAD+ + d-glycerate  (cytosol)
   Genes: Grhpr or Ldhb or Ldha or LOC100770821

7. glycerate kinase (GLYCK2), EC 2.7.1.165, 2.7.1.31
   atp c10h12n5o13p3 + d-glycerate => H+ + adp c10h12n5o10p2 + d-glycerate 2-phosphate  (cytosol)
   Genes: Glyctk

8. Hydroxypyruvate reductase (NADPH) (HPYRRy), EC 1.1.1, 1.1.1.79, 1.1.1.81
   H+ + NADPH + hydroxypyruvate => NADP+ + d-glycerate  (cytosol)
   Genes: Grhpr

9. ketohexokinase (D-xylulose) (KHK2)
   atp c10h12n5o13p3 + d-xylulose => H+ + adp c10h12n5o10p2 + d-xylulose 1-phosphate  (cytosol)
   Genes: Khk

10. D-Fructose 1-phosphate D-glyceraldehyde-3-phosphate-lyase (FBA4), EC 4.1.2.19
   d-xylulose 1-phosphate <=> dihydroxyacetone phosphate + glycolaldehyde  (cytosol)
   Genes: Aldoa or Aldoc or Aldob or LOC100753853

11. Glycolaldehyde dehydrogenase (GCALDD), EC 1.2.1.21
   h2o + NAD+ + glycolaldehyde => 2 H+ + NADH + glycolate c2h3o3  (cytosol)
   Genes: Aldh1a3 or LOC100755596 or LOC100761706 or LOC100768654 or LOC100757658 or LOC100757371 or LOC100768367 or Aldh7a1 or Aldh9a1 or Aldh3b2 or Aldh1a2 or LOC100756470 or Aldh8a1